One subsystem of GCA_000024945.1 (dienerlab/2026_strain_course), a genome-scale metabolic model of an organism or community that the file does not name: 7 reactions and 3 genes.

- UTP + Glucose-1-phosphate <=> PPi + UDP-glucose in the cytosol. UTP:alpha-D-glucose-1-phosphate uridylyltransferase (EC 2.7.7.64, 2.7.7.9), encoded by CP001820_1_650.
- Glucose-1-phosphate <=> D-glucose-6-phosphate in the cytosol. alpha-D-Glucose 1-phosphate 1,6-phosphomutase (EC 5.4.2.2), encoded by CP001820_1_1546.
- Ribose 1-phosphate <=> ribose-5-phosphate in the cytosol. D-Ribose 1,5-phosphomutase (EC 5.4.2.2), encoded by CP001820_1_1546 or CP001820_1_774.
- alpha-D-Hexose 1-phosphate <=> alpha-D-Hexose 6-phosphate in the cytosol. alpha-D-Hexose 1-phosphate 1,6-phosphomutase (EC 5.4.2.2), encoded by CP001820_1_1546.
- UTP + beta-L-Arabinose 1-phosphate <=> PPi + UDP-L-arabinose in the cytosol. UTP:beta-L-arabinose-1-phosphate uridylyltransferase (EC 2.7.7.64, 2.7.7.9), encoded by CP001820_1_650.
- Glucose-1-phosphate <=> beta-D-Glucose 6-phosphate in the cytosol. alpha-D-glucose 1,6-phosphomutase (EC 5.4.2.2), encoded by CP001820_1_1546.
- Ribose 1-phosphate <=> alpha-D-Ribose 5-phosphate in the cytosol. D-Ribose 1,5-phosphomutase (EC 5.4.2.2), encoded by CP001820_1_1546 or CP001820_1_774.

Genes: CP001820_1_650, CP001820_1_1546, CP001820_1_774

Subsystem: UDP-alpha-D-glucose biosynthesis I